One subsystem of Model Exported from COBRA Toolbox (emilpaulitz/PCM), a genome-scale metabolic model of an organism or community that the file does not name: 6 reactions and 11 genes.

reaction | equation | compartment | EC | gene rule | PMID
Chorismate pyruvate-lyase (amino-accepting) | Glutamine + Chorismate => Pyruvate + Glutamate + H+, proton + Anthranilate | chloroplast | 4.1.3.27 | (ATTaz_0_1G32570 and ATTaz_0_2G28860 and ATTaz_0_3G51340) or (ATTaz_0_2G28860 and ATTaz_0_3G51340 and ATTaz_0_5G56390) or (ATTaz_0_1G32570 and ATTaz_0_2G28860 and At5g05730) or (ATTaz_0_2G28860 and ATTaz_0_5G56390 and At5g05730) | -
(1S,2R)-1-C-(indol-3-yl)glycerol 3-phosphate D-glyceraldehyde-3-phosphate-lyase | Indoleglycerol phosphate <=> 2 H+, proton + Glyceraldehyde 3-phosphate + Indole | chloroplast | 4.2.1.20, 4.1.2.8 | (ATTaz_0_3G50130 and ATTaz_0_4G34190) or (ATTaz_0_3G50130 and ATTaz_0_5G53420) | -
N-(5-Phospho-beta-D-ribosyl)anthranilate ketol-isomerase | 3 H+, proton + N-(5-Phospho-D-ribosyl)anthranilate => 1-(2-Carboxyphenylamino)-1-deoxy-D-ribulose 5-phosphate | chloroplast | 5.3.1.24 | ATTaz_0_1G35820 or ATTaz_0_5G14420 | -
1-(2-Carboxyphenylamino)-1-deoxy-D-ribulose-5-phosphate carboxy-lyase(cyclizing) | 1-(2-Carboxyphenylamino)-1-deoxy-D-ribulose 5-phosphate => H2O, water + CO2, carbon dioxide + Indoleglycerol phosphate | chloroplast | 4.1.1.48 | - | -
L-serine hydro-lyase (adding indole; L-tryptophan-forming) | Serine + Indole => H2O, water + L-Tryptophan | chloroplast | 4.2.1.20 | (ATTaz_0_3G50130 and ATTaz_0_4G34190) or (ATTaz_0_3G50130 and ATTaz_0_5G53420) | -
N-(5-Phospho-D-ribosyl)anthranilate:pyrophosphate phosphoribosyl-transferase | Diphosphate, Pyrophosphate + N-(5-Phospho-D-ribosyl)anthranilate <=> Anthranilate + 5-Phosphoribosyl 1-pyrophosphate | chloroplast | 2.4.2.18 | ATTaz_0_5G25720 | -

Genes: ATTaz_0_3G50130, ATTaz_0_4G34190, ATTaz_0_5G53420, ATTaz_0_1G32570, ATTaz_0_2G28860, ATTaz_0_3G51340, ATTaz_0_5G56390, At5g05730, ATTaz_0_5G25720, ATTaz_0_1G35820, ATTaz_0_5G14420

Subsystem: MetaCyc:L-tryptophan biosynthesis